azospira_genomic (mishakula-group/community_sampling): Pentose and glucuronate interconversions
Organism: an organism or community that the file does not name
19 reactions and 21 genes.
The model file names no subsystems; reactions are grouped by the subsystem or pathway that their identifiers have in BiGG, VMH, KEGG or MetaCyc, so a group may be only a fragment of its pathway.

1. L-arabinitol:NAD+ 4-oxidoreductase (L-xylulose-forming) (oryzae_rxn01391_oryzae_c0_oryzae_c), EC 1.1.1.12
   NAD0 [oryzae_c] + L-Lyxitol0 [oryzae_c] + 0.01 oryzae_rxn01391_oryzae_c0_oryzae_c upper bound [fraction_reaction] <-> H+0 [oryzae_c] + NADH0 [oryzae_c] + L-Lyxulose0 [oryzae_c] + 0.01 oryzae_rxn01391_oryzae_c0_oryzae_c lower bound [fraction_reaction]

2. Xylitol:NADP+ 4-oxidoreductase (L-xylulose-forming) (oryzae_rxn01392_oryzae_c0_oryzae_c), EC 1.1.1.10
   NADP0 [oryzae_c] + Xylitol0 [oryzae_c] + 0.01 oryzae_rxn01392_oryzae_c0_oryzae_c upper bound [fraction_reaction] <-> H+0 [oryzae_c] + NADPH0 [oryzae_c] + L-Lyxulose0 [oryzae_c] + 0.01 oryzae_rxn01392_oryzae_c0_oryzae_c lower bound [fraction_reaction]

3. 2,5-dioxopentanoate:NADP+ 5-oxidoreductase (agri_rxn00196_agri_c0_agri_c), EC 1.2.1.26
   2,5-Dioxopentanoate0 [agri_c] + 0.01 agri_rxn00196_agri_c0_agri_c upper bound [fraction_reaction] + H2O0 [agri_c] + NADP0 [agri_c] <-> 0.01 agri_rxn00196_agri_c0_agri_c lower bound [fraction_reaction] + 2 H+0 [agri_c] + 2-Oxoglutarate0 [agri_c] + NADPH0 [agri_c]
   Genes: agri_NZ_CP026363_1_1307918_1309393 or agri_NZ_CP026363_1_1495961_1494636 or agri_NZ_CP026363_1_1632540_1633955 or agri_NZ_CP026363_1_1675019_1676464 or agri_NZ_CP026363_1_1739314_1740729 or agri_NZ_CP026363_1_2830452_2831876 or agri_NZ_CP026363_1_3147594_3146161 or agri_NZ_CP026363_1_3784130_3782721 or agri_NZ_CP026363_1_3946771_3945323 or agri_NZ_CP026363_1_4363158_4361761 or agri_NZ_CP026363_1_5173872_5172328 or agri_NZ_CP026363_1_689569_690984 or agri_NZ_CP026363_1_814504_812999 or agri_NZ_CP026363_1_821920_823371

4. UDP-glucose:NAD+ 6-oxidoreductase (agri_rxn00211_agri_c0_agri_c), EC 1.1.1.22
   UDP-glucose0 [agri_c] + 0.01 agri_rxn00211_agri_c0_agri_c upper bound [fraction_reaction] + H2O0 [agri_c] + 2 NAD0 [agri_c] <-> UDPglucuronate0 [agri_c] + 0.01 agri_rxn00211_agri_c0_agri_c lower bound [fraction_reaction] + 3 H+0 [agri_c] + 2 NADH0 [agri_c]
   Genes: agri_NZ_CP026363_1_3377106_3375826

5. 2-Dehydro-3-deoxy-D-gluconate:NAD+ 5-oxidoreductase (agri_rxn01124_agri_c0_agri_c), EC 1.1.1.125
   0.01 agri_rxn01124_agri_c0_agri_c upper bound [fraction_reaction] + NAD0 [agri_c] + 2-keto-3-deoxygluconate0 [agri_c] <-> 2,5-Diketo-3-deoxy-D-gluconate0 [agri_c] + 0.01 agri_rxn01124_agri_c0_agri_c lower bound [fraction_reaction] + H+0 [agri_c] + NADH0 [agri_c]
   Genes: agri_NZ_CP026363_1_2799019_2799765

6. L-Arabitol:NAD+ 1-oxidoreductase (agri_rxn01290_agri_c0_agri_c), EC 1.1.1.21, 1.1.1.139
   L-Lyxitol0 [agri_c] + 0.01 agri_rxn01290_agri_c0_agri_c upper bound [fraction_reaction] + NAD0 [agri_c] <-> L-Arabinose0 [agri_c] + 0.01 agri_rxn01290_agri_c0_agri_c lower bound [fraction_reaction] + H+0 [agri_c] + NADH0 [agri_c]
   Genes: agri_NZ_CP026363_1_1991357_1992178

7. L-Arabitol:NADP+ 1-oxidoreductase (agri_rxn01291_agri_c0_agri_c), EC 1.1.1.21, 1.1.1.139
   0.01 agri_rxn01291_agri_c0_agri_c upper bound [fraction_reaction] + NADP0 [agri_c] + L-Lyxitol0 [agri_c] <-> 0.01 agri_rxn01291_agri_c0_agri_c lower bound [fraction_reaction] + H+0 [agri_c] + NADPH0 [agri_c] + L-Arabinose0 [agri_c]
   Genes: agri_NZ_CP026363_1_1991357_1992178

8. Xylitol:NAD+ 2-oxidoreductase (D-xylulose-forming) (agri_rxn01385_agri_c0_agri_c), EC 1.1.1.9
   0.01 agri_rxn01385_agri_c0_agri_c upper bound [fraction_reaction] + NAD0 [agri_c] + Xylitol0 [agri_c] <-> 0.01 agri_rxn01385_agri_c0_agri_c lower bound [fraction_reaction] + H+0 [agri_c] + NADH0 [agri_c] + D-Lyxulose0 [agri_c]
   Genes: agri_NZ_CP026363_1_208610_209662

9. xylitol:NADP+ oxidoreductase (agri_rxn15189_agri_c0_agri_c), EC 1.1.1.21, 1.1.1.139
   0.01 agri_rxn15189_agri_c0_agri_c upper bound [fraction_reaction] + NADP0 [agri_c] + Xylitol0 [agri_c] <-> alpha-D-Xylose0 [agri_c] + 0.01 agri_rxn15189_agri_c0_agri_c lower bound [fraction_reaction] + H+0 [agri_c] + NADPH0 [agri_c]
   Genes: agri_NZ_CP026363_1_1991357_1992178

10. xylitol:NADP+ oxidoreductase (agri_rxn15190_agri_c0_agri_c), EC 1.1.1.21, 1.1.1.139
   0.01 agri_rxn15190_agri_c0_agri_c upper bound [fraction_reaction] + NADP0 [agri_c] + Xylitol0 [agri_c] <-> beta-D-Xylose0 [agri_c] + 0.01 agri_rxn15190_agri_c0_agri_c lower bound [fraction_reaction] + H+0 [agri_c] + NADPH0 [agri_c]
   Genes: agri_NZ_CP026363_1_1991357_1992178

11. L-Arabitol:NAD+ 1-oxidoreductase (agri_rxn15238_agri_c0_agri_c), EC 1.1.1.21, 1.1.1.139
   0.01 agri_rxn15238_agri_c0_agri_c upper bound [fraction_reaction] + NAD0 [agri_c] + L-Lyxitol0 [agri_c] <-> beta-L-Arabinose0 [agri_c] + 0.01 agri_rxn15238_agri_c0_agri_c lower bound [fraction_reaction] + H+0 [agri_c] + NADH0 [agri_c]
   Genes: agri_NZ_CP026363_1_1991357_1992178

12. L-Arabitol:NADP+ 1-oxidoreductase (agri_rxn15240_agri_c0_agri_c), EC 1.1.1.21, 1.1.1.139
   0.01 agri_rxn15240_agri_c0_agri_c upper bound [fraction_reaction] + NADP0 [agri_c] + L-Lyxitol0 [agri_c] <-> 0.01 agri_rxn15240_agri_c0_agri_c lower bound [fraction_reaction] + H+0 [agri_c] + NADPH0 [agri_c] + beta-L-Arabinose0 [agri_c]
   Genes: agri_NZ_CP026363_1_1991357_1992178

13. L-Arabitol:NAD+ 1-oxidoreductase (agri_rxn15239_agri_c0_agri_c), EC 1.1.1.21, 1.1.1.139
   0.01 agri_rxn15239_agri_c0_agri_c upper bound [fraction_reaction] + NAD0 [agri_c] + L-Lyxitol0 [agri_c] <-> alpha-L-Arabinose0 [agri_c] + 0.01 agri_rxn15239_agri_c0_agri_c lower bound [fraction_reaction] + H+0 [agri_c] + NADH0 [agri_c]
   Genes: agri_NZ_CP026363_1_1991357_1992178

14. L-Arabitol:NADP+ 1-oxidoreductase (agri_rxn15241_agri_c0_agri_c), EC 1.1.1.21, 1.1.1.139
   0.01 agri_rxn15241_agri_c0_agri_c upper bound [fraction_reaction] + NADP0 [agri_c] + L-Lyxitol0 [agri_c] <-> 0.01 agri_rxn15241_agri_c0_agri_c lower bound [fraction_reaction] + H+0 [agri_c] + NADPH0 [agri_c] + alpha-L-Arabinose0 [agri_c]
   Genes: agri_NZ_CP026363_1_1991357_1992178

15. L-arabinitol:NAD+ 4-oxidoreductase (L-xylulose-forming) (agri_rxn01391_agri_c0_agri_c), EC 1.1.1.12
   0.01 agri_rxn01391_agri_c0_agri_c upper bound [fraction_reaction] + NAD0 [agri_c] + L-Lyxitol0 [agri_c] <-> 0.01 agri_rxn01391_agri_c0_agri_c lower bound [fraction_reaction] + H+0 [agri_c] + NADH0 [agri_c] + L-Lyxulose0 [agri_c]

16. Xylitol:NADP+ 4-oxidoreductase (L-xylulose-forming) (agri_rxn01392_agri_c0_agri_c), EC 1.1.1.10
   0.01 agri_rxn01392_agri_c0_agri_c upper bound [fraction_reaction] + NADP0 [agri_c] + Xylitol0 [agri_c] <-> 0.01 agri_rxn01392_agri_c0_agri_c lower bound [fraction_reaction] + H+0 [agri_c] + NADPH0 [agri_c] + L-Lyxulose0 [agri_c]

17. ATP:L-xylulose 5-phosphotransferase (agri_rxn01389_agri_c0_agri_c), EC 2.7.1.53
   L-Lyxulose0 [agri_c] + 0.01 agri_rxn01389_agri_c0_agri_c upper bound [fraction_reaction] + ATP0 [agri_c] -> L-Xylulose 5-phosphate0 [agri_c] + H+0 [agri_c] + ADP0 [agri_c]
   Genes: agri_NZ_CP026363_1_3611910_3610420

18. Ribulose Phosphate 3 Epimerase (agri_rxn33862_agri_c0_agri_c), EC 5.1.3.1
   L-ribulose-5-phosphate0 [agri_c] + 0.01 agri_rxn33862_agri_c0_agri_c upper bound [fraction_reaction] <-> 0.01 agri_rxn33862_agri_c0_agri_c lower bound [fraction_reaction] + L-Xylulose 5-phosphate0 [agri_c]
   Genes: agri_NZ_CP026363_1_2492991_2493662

19. UTP:alpha-D-glucose-1-phosphate uridylyltransferase (agri_rxn00213_agri_c0_agri_c), EC 2.7.7.64, 2.7.7.9
   0.01 agri_rxn00213_agri_c0_agri_c upper bound [fraction_reaction] + UTP0 [agri_c] + Glucose-1-phosphate0 [agri_c] <-> 0.01 agri_rxn00213_agri_c0_agri_c lower bound [fraction_reaction] + PPi0 [agri_c] + UDP-glucose0 [agri_c]
   Genes: agri_NZ_CP026363_1_2427801_2428733

Genes: agri_NZ_CP026363_1_1307918_1309393, agri_NZ_CP026363_1_1495961_1494636, agri_NZ_CP026363_1_1632540_1633955, agri_NZ_CP026363_1_1675019_1676464, agri_NZ_CP026363_1_1739314_1740729, agri_NZ_CP026363_1_2830452_2831876, agri_NZ_CP026363_1_3147594_3146161, agri_NZ_CP026363_1_3784130_3782721, agri_NZ_CP026363_1_3946771_3945323, agri_NZ_CP026363_1_4363158_4361761, agri_NZ_CP026363_1_5173872_5172328, agri_NZ_CP026363_1_689569_690984, agri_NZ_CP026363_1_814504_812999, agri_NZ_CP026363_1_821920_823371, agri_NZ_CP026363_1_3377106_3375826, agri_NZ_CP026363_1_2427801_2428733, agri_NZ_CP026363_1_2799019_2799765, agri_NZ_CP026363_1_1991357_1992178, agri_NZ_CP026363_1_208610_209662, agri_NZ_CP026363_1_3611910_3610420, agri_NZ_CP026363_1_2492991_2493662